One subsystem of Psychrobacter_sp_S38_bc33_testmultiplegenomes (TheMEMOLab/SalmonMicrobialGenomeAtlas_SMGA), a genome-scale metabolic model of an organism or community that the file does not name: 12 reactions and 22 genes.
The model file names no subsystems; reactions are grouped by the subsystem or pathway that their identifiers have in BiGG, VMH, KEGG or MetaCyc, so a group may be only a fragment of its pathway.

- 2 Acetyl-CoA => CoA + Acetoacetyl-CoA in the cytosol. Acetyl CoA acetyl CoA C acetyltransferase (EC 2.3.1.9), encoded by (Psychrobacter_sp._S38_bc33__testmultiplegenomes.RAST.CDS.1414 or Psychrobacter_sp._S38_bc33__testmultiplegenomes.RAST.CDS.2886 or Psychrobacter_sp._S38_bc33__testmultiplegenomes.RAST.CDS.40) or (Psychrobacter_sp._S38_bc33__testmultiplegenomes.RAST.CDS.1414 or Psychrobacter_sp._S38_bc33__testmultiplegenomes.RAST.CDS.2119 or Psychrobacter_sp._S38_bc33__testmultiplegenomes.RAST.CDS.40 or Psychrobacter_sp._S38_bc33__testmultiplegenomes.RAST.CDS.839).
- NAD+ + (S)-3-Hydroxybutanoyl-CoA <=> H+ + NADH + Acetoacetyl-CoA in the cytosol. S 3 Hydroxybutanoyl CoA NAD plus oxidoreductase (EC 1.1.1.211, 1.1.1.35), encoded by (Psychrobacter_sp._S38_bc33__testmultiplegenomes.RAST.CDS.2887 or Psychrobacter_sp._S38_bc33__testmultiplegenomes.RAST.CDS.2433 or Psychrobacter_sp._S38_bc33__testmultiplegenomes.RAST.CDS.840 or Psychrobacter_sp._S38_bc33__testmultiplegenomes.RAST.CDS.39) or (Psychrobacter_sp._S38_bc33__testmultiplegenomes.RAST.CDS.1541 or Psychrobacter_sp._S38_bc33__testmultiplegenomes.RAST.CDS.2071 or Psychrobacter_sp._S38_bc33__testmultiplegenomes.RAST.CDS.1104 or Psychrobacter_sp._S38_bc33__testmultiplegenomes.RAST.CDS.177 or Psychrobacter_sp._S38_bc33__testmultiplegenomes.RAST.CDS.2887 or Psychrobacter_sp._S38_bc33__testmultiplegenomes.RAST.CDS.840).
- H+ + FAD + Palmitoyl-CoA (n-C16:0CoA) <=> FADH2 + Trans-Hexadec-2-enoyl-CoA in the cytosol. Palmitoyl CoA oxygen 2 oxidoreductase (EC 1.3.3.6, 1.3.8.9, 1.3.99.-), encoded by Psychrobacter_sp._S38_bc33__testmultiplegenomes.RAST.CDS.323 or Psychrobacter_sp._S38_bc33__testmultiplegenomes.RAST.CDS.2880 or Psychrobacter_sp._S38_bc33__testmultiplegenomes.RAST.CDS.41 or Psychrobacter_sp._S38_bc33__testmultiplegenomes.RAST.CDS.2267 or Psychrobacter_sp._S38_bc33__testmultiplegenomes.RAST.CDS.725 or Psychrobacter_sp._S38_bc33__testmultiplegenomes.RAST.CDS.1262.
- H+ + FAD + Glutaryl-CoA mitochondria => CO2 + FADH2 + Crotonoyl-CoA in the cytosol. Glutaryl CoA acceptor 2 3 oxidoreductase decarboxylating (EC 1.3.99.7), encoded by (Psychrobacter_sp._S38_bc33__testmultiplegenomes.RAST.CDS.725 or Psychrobacter_sp._S38_bc33__testmultiplegenomes.RAST.CDS.1262 or Psychrobacter_sp._S38_bc33__testmultiplegenomes.RAST.CDS.2267 or Psychrobacter_sp._S38_bc33__testmultiplegenomes.RAST.CDS.323 or Psychrobacter_sp._S38_bc33__testmultiplegenomes.RAST.CDS.2880 or Psychrobacter_sp._S38_bc33__testmultiplegenomes.RAST.CDS.41) or Psychrobacter_sp._S38_bc33__testmultiplegenomes.RAST.CDS.112.
- FADH2 + Crotonoyl-CoA => H+ + FAD + Butanoyl-CoA in the cytosol. Butanoyl CoA oxygen 2 oxidoreductase (EC 1.3.3.6, 1.3.8.1, 1.3.99.-), encoded by (Psychrobacter_sp._S38_bc33__testmultiplegenomes.RAST.CDS.323 or Psychrobacter_sp._S38_bc33__testmultiplegenomes.RAST.CDS.2880 or Psychrobacter_sp._S38_bc33__testmultiplegenomes.RAST.CDS.41 or Psychrobacter_sp._S38_bc33__testmultiplegenomes.RAST.CDS.725 or Psychrobacter_sp._S38_bc33__testmultiplegenomes.RAST.CDS.1262 or Psychrobacter_sp._S38_bc33__testmultiplegenomes.RAST.CDS.2267) or Psychrobacter_sp._S38_bc33__testmultiplegenomes.RAST.CDS.2706.
- (S)-3-Hydroxybutanoyl-CoA => H2O + Crotonoyl-CoA in the cytosol. S 3 Hydroxybutanoyl CoA hydro lyase (EC 4.2.1.-, 4.2.1.17, 4.2.1.55), encoded by (Psychrobacter_sp._S38_bc33__testmultiplegenomes.RAST.CDS.2887 or Psychrobacter_sp._S38_bc33__testmultiplegenomes.RAST.CDS.840 or Psychrobacter_sp._S38_bc33__testmultiplegenomes.RAST.CDS.1541 or Psychrobacter_sp._S38_bc33__testmultiplegenomes.RAST.CDS.2071 or Psychrobacter_sp._S38_bc33__testmultiplegenomes.RAST.CDS.1104 or Psychrobacter_sp._S38_bc33__testmultiplegenomes.RAST.CDS.177) or Psychrobacter_sp._S38_bc33__testmultiplegenomes.RAST.CDS.2794.
- (S)-3-Hydroxybutanoyl-CoA <=> 3hbcoa_R in the cytosol. S 3 Hydroxybutanoyl CoA 3 epimerase (EC 5.1.2.3), encoded by Psychrobacter_sp._S38_bc33__testmultiplegenomes.RAST.CDS.840 or Psychrobacter_sp._S38_bc33__testmultiplegenomes.RAST.CDS.39.
- H+ + FAD + Octanoyl-CoA (n-C8:0CoA) <=> FADH2 + Trans-Oct-2-enoyl-CoA in the cytosol. Octanoyl CoA oxygen 2 oxidoreductase (EC 1.3.3.6, 1.3.99.-, 1.3.99.13), encoded by Psychrobacter_sp._S38_bc33__testmultiplegenomes.RAST.CDS.41 or Psychrobacter_sp._S38_bc33__testmultiplegenomes.RAST.CDS.2880 or Psychrobacter_sp._S38_bc33__testmultiplegenomes.RAST.CDS.323 or Psychrobacter_sp._S38_bc33__testmultiplegenomes.RAST.CDS.1262 or Psychrobacter_sp._S38_bc33__testmultiplegenomes.RAST.CDS.725 or Psychrobacter_sp._S38_bc33__testmultiplegenomes.RAST.CDS.2267.
- H+ + FAD + Dodecanoyl-CoA (n-C12:0CoA) <=> FADH2 + Trans-Dodec-2-enoyl-CoA in the cytosol. Lauroyl CoA acceptor 2 3 oxidoreductase (EC 1.3.3.6, 1.3.99.-, 1.3.99.13), encoded by Psychrobacter_sp._S38_bc33__testmultiplegenomes.RAST.CDS.1262 or Psychrobacter_sp._S38_bc33__testmultiplegenomes.RAST.CDS.725 or Psychrobacter_sp._S38_bc33__testmultiplegenomes.RAST.CDS.2267 or Psychrobacter_sp._S38_bc33__testmultiplegenomes.RAST.CDS.41 or Psychrobacter_sp._S38_bc33__testmultiplegenomes.RAST.CDS.2880 or Psychrobacter_sp._S38_bc33__testmultiplegenomes.RAST.CDS.323.
- H+ + FAD + Tetradecanoyl-CoA (n-C14:0CoA) <=> FADH2 + Trans-Tetradec-2-enoyl-CoA in the cytosol. Tetradecanoyl CoA acceptor 2 3 oxidoreductase (EC 1.3.3.6, 1.3.99.-, 1.3.99.13), encoded by Psychrobacter_sp._S38_bc33__testmultiplegenomes.RAST.CDS.41 or Psychrobacter_sp._S38_bc33__testmultiplegenomes.RAST.CDS.323 or Psychrobacter_sp._S38_bc33__testmultiplegenomes.RAST.CDS.2880 or Psychrobacter_sp._S38_bc33__testmultiplegenomes.RAST.CDS.2267 or Psychrobacter_sp._S38_bc33__testmultiplegenomes.RAST.CDS.1262 or Psychrobacter_sp._S38_bc33__testmultiplegenomes.RAST.CDS.725.
- H+ + FAD + Hexanoyl-CoA (n-C6:0CoA) <=> FADH2 + Trans-Hex-2-enoyl-CoA in the cytosol. Hexanoyl CoA acceptor 2 3 oxidoreductase (EC 1.3.3.6, 1.3.8.1, 1.3.99.-), encoded by (Psychrobacter_sp._S38_bc33__testmultiplegenomes.RAST.CDS.41 or Psychrobacter_sp._S38_bc33__testmultiplegenomes.RAST.CDS.2880 or Psychrobacter_sp._S38_bc33__testmultiplegenomes.RAST.CDS.323 or Psychrobacter_sp._S38_bc33__testmultiplegenomes.RAST.CDS.1262 or Psychrobacter_sp._S38_bc33__testmultiplegenomes.RAST.CDS.725 or Psychrobacter_sp._S38_bc33__testmultiplegenomes.RAST.CDS.2267) or Psychrobacter_sp._S38_bc33__testmultiplegenomes.RAST.CDS.2706.
- H+ + FAD + Decanoyl-CoA (n-C10:0CoA) <=> FADH2 + Trans-Dec-2-enoyl-CoA in the cytosol. Decanoyl CoA acceptor 2 3 oxidoreductase (EC 1.3.3.6, 1.3.99.-, 1.3.99.13), encoded by Psychrobacter_sp._S38_bc33__testmultiplegenomes.RAST.CDS.2880 or Psychrobacter_sp._S38_bc33__testmultiplegenomes.RAST.CDS.323 or Psychrobacter_sp._S38_bc33__testmultiplegenomes.RAST.CDS.41 or Psychrobacter_sp._S38_bc33__testmultiplegenomes.RAST.CDS.2267 or Psychrobacter_sp._S38_bc33__testmultiplegenomes.RAST.CDS.725 or Psychrobacter_sp._S38_bc33__testmultiplegenomes.RAST.CDS.1262.

Genes: Psychrobacter_sp._S38_bc33__testmultiplegenomes.RAST.CDS.1414, Psychrobacter_sp._S38_bc33__testmultiplegenomes.RAST.CDS.2886, Psychrobacter_sp._S38_bc33__testmultiplegenomes.RAST.CDS.40, Psychrobacter_sp._S38_bc33__testmultiplegenomes.RAST.CDS.2119, Psychrobacter_sp._S38_bc33__testmultiplegenomes.RAST.CDS.839, Psychrobacter_sp._S38_bc33__testmultiplegenomes.RAST.CDS.323, Psychrobacter_sp._S38_bc33__testmultiplegenomes.RAST.CDS.2880, Psychrobacter_sp._S38_bc33__testmultiplegenomes.RAST.CDS.41, Psychrobacter_sp._S38_bc33__testmultiplegenomes.RAST.CDS.725, Psychrobacter_sp._S38_bc33__testmultiplegenomes.RAST.CDS.1262, Psychrobacter_sp._S38_bc33__testmultiplegenomes.RAST.CDS.2267, Psychrobacter_sp._S38_bc33__testmultiplegenomes.RAST.CDS.2706, Psychrobacter_sp._S38_bc33__testmultiplegenomes.RAST.CDS.2887, Psychrobacter_sp._S38_bc33__testmultiplegenomes.RAST.CDS.2433, Psychrobacter_sp._S38_bc33__testmultiplegenomes.RAST.CDS.840, Psychrobacter_sp._S38_bc33__testmultiplegenomes.RAST.CDS.39, Psychrobacter_sp._S38_bc33__testmultiplegenomes.RAST.CDS.1541, Psychrobacter_sp._S38_bc33__testmultiplegenomes.RAST.CDS.2071, Psychrobacter_sp._S38_bc33__testmultiplegenomes.RAST.CDS.1104, Psychrobacter_sp._S38_bc33__testmultiplegenomes.RAST.CDS.177, Psychrobacter_sp._S38_bc33__testmultiplegenomes.RAST.CDS.112, Psychrobacter_sp._S38_bc33__testmultiplegenomes.RAST.CDS.2794

Subsystem: Fatty Acid Degradation